One subsystem of Path2Models BMID000000141407, a genome-scale metabolic model of Nitrosomonas europaea (strain ATCC 19718 / NBRC 14298): 3 reactions and 6 genes.
The model assigns no subsystems; reactions are grouped by the KEGG pathway of their KEGG reaction, so a group may be only a fragment of its pathway. Arrows are two-way because the pipeline did not curate directions.

1. D-alanine:D-alanine ligase (ADP-forming), EC 6.3.2.4
   H(+) + D-alanyl-D-alanine + ADP + phosphate <=> 2 D-alanine zwitterion + ATP  (intracellular)
   Genes: NE0994 or MetaCyc_GJNO_1017_MONOMER
   KEGG R01150

2. D-Alanine:2-oxoglutarate aminotransferase, EC 2.6.1.21
   pyruvate + D-glutamate <=> D-alanine zwitterion + 2-oxoglutarate  (intracellular)
   Genes: NE1486 or MetaCyc_GJNO_1516_MONOMER
   KEGG R01148

3. alanine racemase, EC 5.1.1.1
   D-alanine zwitterion <=> L-alanine zwitterion  (intracellular)
   Genes: NE1417 or MetaCyc_GJNO_1447_MONOMER
   KEGG R00401

Subsystem: D-Alanine metabolism